Porphyrin and chlorophyll metabolism in Parabacteroides sp. ASF519
Subsystem of Parabacteroides_sp__ASF519_SEED_model (gregmedlock/bagm), a genome-scale metabolic model of Parabacteroides sp. ASF519. It holds 24 reactions and 12 genes.
The model file names no subsystems; reactions are grouped by the subsystem or pathway that their identifiers have in BiGG, VMH, KEGG or MetaCyc, so a group may be only a fragment of its pathway.

reaction | equation | compartment | EC | gene rule | PMID
Hydroxymethylbilane hydro-lyase(cyclizing) | Hydroxymethylbilane ⇌ H2O + UroporphyrinogenIII | cytosol_0 | 4.2.1.75 | fig|1235803.3.peg.1881 | -
S-Adenosyl-L-methionine:uroporphyrin-III C-methyltransferase | 2 S-Adenosyl-L-methionine + UroporphyrinogenIII → 2 S-Adenosyl-homocysteine + Precorrin 2 + H+ | cytosol_0 | 2.1.1.107 | unknown gene | -
S-Adenosyl-L-methionine:uroporphyrin-III C-methyltransferase | Precorrin 2 + NAD → NADH + Sirohydrochlorin + 2 H+ | cytosol_0 | 1.3.1.76 | unknown gene | -
sirohydrochlorin cobalt-lyase | Co2+ + Sirohydrochlorin ⇌ 2 H+ + Cobalt-precorrin 2 | cytosol_0 | 4.99.1.3 | fig|1235803.3.peg.5164 | -
S-Adenosyl-L-methionine:uroporphyrin-III C-methyltransferase | Fe2+ + Sirohydrochlorin → Siroheme + 2 H+ | cytosol_0 | 4.99.1.4 | unknown gene | -
adenosylcobyric acid synthase (glutamine-hydrolysing) | 4 H2O + 4 ATP + 4 L-Glutamine + Adenosyl cobyrinate diamide ⇌ 4 ADP + 4 Phosphate + 4 L-Glutamate + 4 H+ + Adenosylcobyric acid | cytosol_0 | 6.3.5.10 | fig|1235803.3.peg.4264 | -
L-Glutamate:tRNA(Glu) ligase (AMP-forming) | ATP + L-Glutamate + tRNA-Glu → PPi + AMP + H+ + L-Glutamyl-tRNA-Glu | cytosol_0 | 6.1.1.17, 6.1.1.24 | fig|1235803.3.peg.964 | -
adenosylcobyric acid:(R)-1-aminopropan-2-yl phosphate ligase | ATP + (R)-1-Aminopropan-2-yl phosphate + Adenosylcobyric acid ⇌ ADP + Phosphate + H+ + Adenosyl cobinamide phosphate | cytosol_0 | 6.3.1.10 | fig|1235803.3.peg.996 | -
Adenosyl cobinamide kinase | ATP + Adenosyl cobinamide ⇌ ADP + H+ + Adenosyl cobinamide phosphate | cytosol_0 | 2.7.1.156 | fig|1235803.3.peg.998 | -
Adenosyl cobinamide phosphate guanyltransferase | GTP + Adenosyl cobinamide phosphate ⇌ PPi + H+ + Adenosylcobinamide-GDP | cytosol_0 | 2.7.7.62 | fig|1235803.3.peg.998 | -
Adenosylcobalamin 5'-phosphate synthase | alpha-Ribazole + Adenosylcobinamide-GDP ⇌ H+ + GMP + Calomide | cytosol_0 | 2.7.8.26 | fig|1235803.3.peg.1000 | -
rxn04413 | GTP + Adenosyl cobinamide ⇌ GDP + H+ + Adenosyl cobinamide phosphate | cytosol_0 | 2.7.1.156 | fig|1235803.3.peg.998 | -
adenosylcobyric acid:(R)-1-aminopropan-2-ol ligase (ADP-forming) | ATP + 1-Aminopropan-2-ol + Adenosylcobyric acid ⇌ ADP + Phosphate + H+ + Adenosyl cobinamide | cytosol_0 | 6.3.1.10 | fig|1235803.3.peg.996 | -
precorrin-8X methylmutase | 2 H+ + Cobalt-precorrin 8 ⇌ Cobyrinate | cytosol_0 | 5.4.1.2, 5.4.99.60 | fig|1235803.3.peg.785 | -
Nicotinate nucleotide dimethylbenzimidazole phospho D ribosyltransferase | Nicotinate ribonucleotide + Dimethylbenzimidazole ⇌ H+ + Niacin + alpha-Ribazole 5'-phosphate | cytosol_0 | 2.4.2.21 | fig|1235803.3.peg.999 | -
alpha-ribazole 5-phosphate phosphatase | H2O + alpha-Ribazole 5'-phosphate → Phosphate + alpha-Ribazole | cytosol_0 | 3.1.3.73 | fig|1235803.3.peg.1001 | -
Precorrin 8X 11,12-methylmutase | 3 H+ + Precorrin 8 ⇌ Hydrogenobyrinate | cytosol_0 | 5.4.1.2, 5.4.99.61 | fig|1235803.3.peg.785 | -
Fe(II):oxygen oxidoreductase | 2 H2O + 4 fe3 → 4 Fe2+ + 4 H+ + O2 | cytosol_0 | 1.16.3.1 | unknown gene | -
protoheme ferro lyase protoporphyrin forming | 2 H+ + Heme → Fe2+ + Protoporphyrin | cytosol_0 | 4.99.1.1 | unknown gene | -
Protoporphyrinogen-IX:oxygen oxidoreductase | 3 O2 + 2 ProtoporphyrinogenIX ⇌ 6 H2O + 2 Protoporphyrin | cytosol_0 | 1.3.3.4 | fig|1235803.3.peg.3505 | -
ATP:cobinamide Cobeta-adenosyltransferase | ATP + Cobinamide + H+ → Triphosphate + Adenosyl cobinamide | cytosol_0 | 2.5.1.17 | unknown gene | -
coproporphyrinogen III S adenosyl L methionine oxidoreductasedecarboxylating | 2 S-Adenosyl-L-methionine + CoproporphyrinogenIII ⇌ 2 CO2 + 2 L-Methionine + ProtoporphyrinogenIX + 2 5'-Deoxyadenosine | cytosol_0 | 1.3.98.3, 1.3.99.22 | fig|1235803.3.peg.3504 | -
Coproporphyrinogen:oxygen oxidoreductase(decarboxylating) | ProtoporphyrinogenIX + 2 CO2 + 2 H2O → O2 + 2 H+ + CoproporphyrinogenIII | cytosol_0 | 1.3.3.3 | unknown gene | -
Uroporphyrinogen-III carboxy-lyase | 4 CO2 + CoproporphyrinogenIII → UroporphyrinogenIII + 4 H+ | cytosol_0 | 4.1.1.37 | unknown gene | -